A KEGG organism pathway
Organism: Bacillus cereus AH187 (Prokaryotes > Bacteria > Bacilli > Bacillus)
Derived from the reference map by orthology, which does not show that the pathway is active here.
Only part of this genome's gene assignments is listed here. (part 2 of 2)

## Further reactions
- Pyruvate <=> Acetyl-CoA. Pyruvate + CoA + NAD+ <=> Acetyl-CoA + CO2 + NADH + H+ (R00209, EC 1.2.1.104). Catalysed by pyruvate dehydrogenase E1 component subunit alpha: pdhA (BCAH187_A4091); pyruvate dehydrogenase E1 component subunit beta: pdhB (BCAH187_A4090); dihydrolipoyl dehydrogenase: acoL (BCAH187_A2822), pdhD (BCAH187_A4088), bfmbC (BCAH187_A4293); pyruvate dehydrogenase E2 component (dihydrolipoyllysine-residue acetyltransferase): acoC (BCAH187_A2823), pdhC (BCAH187_A4089).
- Pyruvate <=> Acetyl-CoA. Acetyl-CoA + Formate <=> CoA + Pyruvate (R00212, EC 2.3.1.54). Catalysed by formate C-acetyltransferase: pfl (BCAH187_A0565).
- Succinate semialdehyde <=> Succinate. Succinate semialdehyde + NAD+ + H2O <=> Succinate + NADH + H+ (R00713, EC 1.2.1.16). Catalysed by succinate-semialdehyde dehydrogenase / glutarate-semialdehyde dehydrogenase: gabD.
- Succinate semialdehyde <=> Succinate. Succinate semialdehyde + NADP+ + H2O <=> Succinate + NADPH + H+ (R00714, EC 1.2.1.16, 1.2.1.79). Catalysed by succinate-semialdehyde dehydrogenase / glutarate-semialdehyde dehydrogenase: gabD.
- (S)-3-Hydroxybutanoyl-CoA <=> Acetoacetyl-CoA. (S)-3-Hydroxybutanoyl-CoA + NADP+ <=> Acetoacetyl-CoA + NADPH + H+ (R01976, EC 1.1.1.157). Catalysed by 3-hydroxybutyryl-CoA dehydrogenase: BCAH187_A5521.
- L-Glutamate <=> L-Glutamine. 2 L-Glutamate + NADP+ <=> L-Glutamine + 2-Oxoglutarate + NADPH + H+ (R00114, EC 1.4.1.13). Catalysed by glutamate synthase (NADPH) large chain: BCAH187_A0586.
- L-Glutamate <=> 2-Oxoglutarate. L-Glutamate + NAD+ + H2O <=> 2-Oxoglutarate + Ammonia + NADH + H+ (R00243, EC 1.4.1.2). Catalysed by glutamate dehydrogenase: gudB (BCAH187_A1652).
- 2-Oxoglutarate <=> Succinyl-CoA. 2-Oxoglutarate + CoA + NAD+ <=> Succinyl-CoA + CO2 + NADH + H+ (R08549, EC 1.2.1.105). Catalysed by 2-oxoglutarate dehydrogenase E1 component: odhA (BCAH187_A1418); dihydrolipoyl dehydrogenase: acoL, pdhD, bfmbC; 2-oxoglutarate dehydrogenase E2 component (dihydrolipoamide succinyltransferase): odhB (BCAH187_A1417).
- 4-Aminobutanoate <=> Succinate semialdehyde. 4-Aminobutanoate + 2-Oxoglutarate <=> Succinate semialdehyde + L-Glutamate (R01648, EC 2.6.1.19). Catalysed by 4-aminobutyrate aminotransferase / (S)-3-amino-2-methylpropionate transaminase / 5-aminovalerate transaminase: gabT.
- L-Glutamyl-tRNA(Glu) <=> (S)-4-Amino-5-oxopentanoate. L-Glutamyl-tRNA(Glu) + NADPH + H+ <=> (S)-4-Amino-5-oxopentanoate + tRNA(Glu) + NADP+ (R04109, EC 1.2.1.70). Catalysed by glutamyl-tRNA reductase: hemA (BCAH187_A4602).
- (S)-4-Amino-5-oxopentanoate <=> 5-Aminolevulinate. 5-Aminolevulinate <=> (S)-4-Amino-5-oxopentanoate (R02272, EC 5.4.3.8). Catalysed by glutamate-1-semialdehyde 2,1-aminomutase: hemL1 (BCAH187_A0587), hemL2 (BCAH187_A4597).
- 5-Aminolevulinate <=> Porphobilinogen. 2 5-Aminolevulinate <=> Porphobilinogen + 2 H2O (R00036, EC 4.2.1.24). Catalysed by porphobilinogen synthase: hemB (BCAH187_A4598).
- Porphobilinogen <=> Hydroxymethylbilane. 4 Porphobilinogen + H2O <=> Hydroxymethylbilane + 4 Ammonia (R00084, EC 2.5.1.61). Catalysed by hydroxymethylbilane synthase: hemC (BCAH187_A4600).
- Hydroxymethylbilane <=> Uroporphyrinogen III. Hydroxymethylbilane <=> Uroporphyrinogen III + H2O (R03165, EC 4.2.1.75). Catalysed by uroporphyrinogen-III synthase: hemD (BCAH187_A4599); uroporphyrinogen III methyltransferase / synthase: BCAH187_A2291.
- Uroporphyrinogen III <=> Precorrin 2. 2 S-Adenosyl-L-methionine + Uroporphyrinogen III <=> 2 S-Adenosyl-L-homocysteine + Precorrin 2 (R03194, EC 2.1.1.107). Catalysed by uroporphyrin-III C-methyltransferase: cysG (BCAH187_A1587); uroporphyrinogen III methyltransferase / synthase: BCAH187_A2291.
- Isocitrate <=> Glyoxylate. Isocitrate <=> Succinate + Glyoxylate (R00479, EC 4.1.3.1). Catalysed by isocitrate/methylisocitrate lyase: aceA.
- 3-Phospho-D-glycerate <=> 3-Phosphonooxypyruvate. 3-Phospho-D-glycerate + NAD+ <=> 3-Phosphonooxypyruvate + NADH + H+ (R01513, EC 1.1.1.95). Catalysed by D-3-phosphoglycerate dehydrogenase / 2-oxoglutarate reductase: BCAH187_A3293.
- D-Glyceraldehyde 3-phosphate <=> 3-Phospho-D-glycerate. D-Glyceraldehyde 3-phosphate + NADP+ + H2O <=> 3-Phospho-D-glycerate + NADPH + H+ (R01058, EC 1.2.1.9). Catalysed by glyceraldehyde-3-phosphate dehydrogenase (NADP+): gapN (BCAH187_A1032).
- Glycerone phosphate <=> Methylglyoxal. Glycerone phosphate <=> Methylglyoxal + Orthophosphate (R01016, EC 4.2.3.3). Catalysed by methylglyoxal synthase: mgsA (BCAH187_A1700).
- D-Ribose 5-phosphate <=> 5-Phospho-alpha-D-ribose 1-diphosphate. ATP + D-Ribose 5-phosphate <=> AMP + 5-Phospho-alpha-D-ribose 1-diphosphate (R01049, EC 2.7.6.1). Catalysed by ribose-phosphate pyrophosphokinase: prsA (BCAH187_A0059).
- D-Lysine <=> 6-Amino-2-oxohexanoate. D-Lysine + 2-Oxo acid <=> 6-Amino-2-oxohexanoate + D-Amino acid (R02851, EC 2.6.1.21). Catalysed by D-alanine transaminase: dat1 (BCAH187_A2366), dat2 (BCAH187_A5405).
- L-Serine <=> O-Acetyl-L-serine. L-Serine + Acetyl-CoA <=> O-Acetyl-L-serine + CoA (R00586, EC 2.3.1.30). Catalysed by serine O-acetyltransferase: cysE (BCAH187_A0119).
- Hydrogen sulfide + O-Acetyl-L-serine <=> Acetate + L-Cysteine. O-Acetyl-L-serine + Hydrogen sulfide <=> L-Cysteine + Acetate (R00897, EC 2.5.1.47). Catalysed by cysteine synthase: cysK1 (BCAH187_A0079), cysK2 (BCAH187_A1954).
- L-Serine <=> 5,10-Methylenetetrahydromethanopterin. L-Serine + 5,6,7,8-Tetrahydromethanopterin <=> 5,10-Methylenetetrahydromethanopterin + Glycine + H2O (R09099, EC 2.1.2.1). Catalysed by glycine hydroxymethyltransferase: glyA.
- 2-Phospho-D-glycerate <=> 3-Phospho-D-glycerate (R01518, EC 5.4.2.11, 5.4.2.12). Catalysed by 2,3-bisphosphoglycerate-dependent phosphoglycerate mutase: BCAH187_A1876, BCAH187_A2175, gpm (BCAH187_A2583), BCAH187_A5112, BCAH187_C0209; 2,3-bisphosphoglycerate-independent phosphoglycerate mutase: gpmI (BCAH187_A5285).
- alpha-D-Glucose 6-phosphate <=> beta-D-Fructose 6-phosphate (R02740, EC 5.3.1.9). Catalysed by glucose-6-phosphate isomerase: pgi.
- Homogentisate <=> 4-Maleylacetoacetate. Homogentisate + Oxygen <=> 4-Maleylacetoacetate (R02519, EC 1.13.11.5). Catalysed by homogentisate 1,2-dioxygenase: BCAH187_A0276.
- Formate <=> CO2. Formate + NAD+ <=> H+ + CO2 + NADH (R00519, EC 1.17.1.9). Catalysed by formate dehydrogenase major subunit: BCAH187_A0716, BCAH187_A3598.
- 2,3-Dihydroxytoluene <=> 2-Hydroxy-6-keto-2,4-heptadienoate. 2,3-Dihydroxytoluene + Oxygen <=> 2-Hydroxy-6-keto-2,4-heptadienoate (R04089, EC 1.13.11.2). Catalysed by catechol 2,3-dioxygenase: BCAH187_A3546, BCAH187_A4491.
- S-(Hydroxymethyl)glutathione <=> S-Formylglutathione. S-(Hydroxymethyl)glutathione + NAD+ <=> S-Formylglutathione + NADH + H+ (R06983, EC 1.1.1.284). Catalysed by S-(hydroxymethyl)glutathione dehydrogenase / alcohol dehydrogenase: BCAH187_A3155, BCAH187_C0241.
- S-Formylglutathione <=> Formate. S-Formylglutathione + H2O <=> Formate + Glutathione (R00527, EC 3.1.2.12). Catalysed by S-formylglutathione hydrolase: fghA (BCAH187_C0242).
- D-Gluconic acid <=> 6-Phospho-D-gluconate. ATP + D-Gluconic acid <=> ADP + 6-Phospho-D-gluconate (R01737, EC 2.7.1.12). Catalysed by gluconokinase: BCAH187_A0206, gntK (BCAH187_A3409).
- D-Gluconic acid <=> 2-Keto-D-gluconic acid. D-Gluconic acid + NADP+ <=> 2-Keto-D-gluconic acid + NADPH + H+ (R01739, EC 1.1.1.215). Catalysed by glyoxylate/hydroxypyruvate/2-ketogluconate reductase: BCAH187_A5047.
- L-Aspartate 4-semialdehyde <=> (2S,4S)-4-Hydroxy-2,3,4,5-tetrahydrodipicolinate. L-Aspartate 4-semialdehyde + Pyruvate <=> (2S,4S)-4-Hydroxy-2,3,4,5-tetrahydrodipicolinate + H2O (R10147, EC 4.3.3.7). Catalysed by 4-hydroxy-tetrahydrodipicolinate synthase: dapA1 (BCAH187_A2883), dapA2 (BCAH187_A3846).
- 3-Hydroxypimeloyl-CoA <=> 3-Oxopimeloyl-CoA. 3-Hydroxypimeloyl-CoA + NAD+ <=> 3-Oxopimeloyl-CoA + NADH + H+ (R05305, EC 1.1.1.35). Catalysed by 3-hydroxyacyl-CoA dehydrogenase: BCAH187_A5156.
- 3-Oxopimeloyl-CoA <=> Glutaryl-CoA. 3-Oxopimeloyl-CoA + CoA <=> Glutaryl-CoA + Acetyl-CoA (R05586, EC 2.3.1.16). Catalysed by acetyl-CoA acyltransferase: BCAH187_A5155.
- Ammonia <=> L-Glutamine. ATP + L-Glutamate + Ammonia <=> ADP + Orthophosphate + L-Glutamine (R00253, EC 6.3.1.2). Catalysed by glutamine synthetase: glnA (BCAH187_A3754).
- Acrylic acid <=> Acrylamide. Acrylic acid + Ammonia <=> Acrylamide + H2O (R05551, EC 3.5.1.4). Catalysed by amidase: BCAH187_A2026, BCAH187_A2171, BCAH187_A2654.
- 3'-Phosphoadenylyl sulfate <=> Adenylyl sulfate. 3'-Phosphoadenylyl sulfate + H2O <=> Adenylyl sulfate + Orthophosphate (R00508, EC 3.1.3.7). Catalysed by bifunctional oligoribonuclease and PAP phosphatase NrnA: BCAH187_A4734.
- O-Succinyl-L-homoserine + Hydrogen sulfide <=> L-Homocysteine + Succinate (R01288, EC 2.5.1.48). Catalysed by cystathionine gamma-synthase: metI (BCAH187_A4389).
- Thiosulfate <=> Sulfite. Thiosulfate + Cyanide ion <=> Sulfite + Thiocyanate (R01931, EC 2.8.1.1). Catalysed by thiosulfate/3-mercaptopyruvate sulfurtransferase: BCAH187_A1745.
- D-Glucose 1-phosphate <=> UDP-glucose. UTP + D-Glucose 1-phosphate <=> Diphosphate + UDP-glucose (R00289, EC 2.7.7.9). Catalysed by UTP--glucose-1-phosphate uridylyltransferase: gtaB (BCAH187_A5063), galU (BCAH187_A5449).
- UDP-glucose <=> UDP-glucuronate. UDP-glucose + H2O + 2 NAD+ <=> UDP-glucuronate + 2 NADH + 2 H+ (R00286, EC 1.1.1.22). Catalysed by UDPglucose 6-dehydrogenase: ugd (BCAH187_A5366).
- Ethanol <=> Acetaldehyde. Ethanol + NAD+ <=> Acetaldehyde + NADH + H+ (R00754, EC 1.1.1.1). Catalysed by alcohol dehydrogenase: BCAH187_A2334, BCAH187_A2642, BCAH187_A3528; S-(hydroxymethyl)glutathione dehydrogenase / alcohol dehydrogenase: BCAH187_A3155, BCAH187_C0241; acetaldehyde dehydrogenase / alcohol dehydrogenase: BCAH187_A4504; alcohol dehydrogenase, propanol-preferring: BCAH187_A2378.
- D-Fructose 1-phosphate <=> Glycerone phosphate. D-Fructose 1-phosphate <=> Glycerone phosphate + D-Glyceraldehyde (R02568, EC 4.1.2.13). Catalysed by fructose-bisphosphate aldolase, class II: fba2.
- beta-D-Glucose <=> D-Glucono-1,5-lactone. beta-D-Glucose + NAD+ <=> D-Glucono-1,5-lactone + NADH + H+ (R01520, EC 1.1.1.47). Catalysed by glucose 1-dehydrogenase: gdH (BCAH187_A4852).
- beta-D-Glucose <=> D-Glucono-1,5-lactone. beta-D-Glucose + NADP+ <=> D-Glucono-1,5-lactone + NADPH + H+ (R01521, EC 1.1.1.47). Catalysed by glucose 1-dehydrogenase: gdH.
- beta-D-Glucose <=> beta-D-Glucose 6-phosphate. ATP + beta-D-Glucose <=> ADP + beta-D-Glucose 6-phosphate (R01600, EC 2.7.1.2). Catalysed by glucokinase: BCAH187_A2107, glcK (BCAH187_A4396).
- alpha-D-Glucose <=> alpha-D-Glucose 6-phosphate. ATP + alpha-D-Glucose <=> ADP + alpha-D-Glucose 6-phosphate (R01786, EC 2.7.1.2). Catalysed by glucokinase: BCAH187_A2107, glcK.
- D-Glucose 1-phosphate <=> alpha-D-Glucose 6-phosphate (R00959, EC 5.4.2.2). Catalysed by phosphoglucomutase: BCAH187_A5064.
- Butanal <=> Butanoyl-CoA. Butanal + CoA + NAD+ <=> Butanoyl-CoA + NADH + H+ (R01172, EC 1.2.1.10). Catalysed by acetaldehyde dehydrogenase / alcohol dehydrogenase: BCAH187_A4504.
- Butanoyl-CoA <=> Crotonoyl-CoA. Butanoyl-CoA + FAD <=> FADH2 + Crotonoyl-CoA (R01175, EC 1.3.8.1). Catalysed by butyryl-CoA dehydrogenase: BCAH187_A5519.
- L-Homoserine <=> O-Phospho-L-homoserine. ATP + L-Homoserine <=> ADP + O-Phospho-L-homoserine (R01771, EC 2.7.1.39). Catalysed by homoserine kinase: thrB (BCAH187_A2075).
- O-Phospho-L-homoserine <=> L-Threonine. O-Phospho-L-homoserine + H2O <=> L-Threonine + Orthophosphate (R01466, EC 4.2.3.1). Catalysed by threonine synthase: thrC (BCAH187_A2074).
- L-Homoserine <=> L-Aspartate 4-semialdehyde. L-Homoserine + NAD+ <=> L-Aspartate 4-semialdehyde + NADH + H+ (R01773, EC 1.1.1.3). Catalysed by homoserine dehydrogenase: hom1 (BCAH187_A2073), BCAH187_A2664, hom2 (BCAH187_A5583).
- L-Homoserine <=> L-Aspartate 4-semialdehyde. L-Homoserine + NADP+ <=> L-Aspartate 4-semialdehyde + NADPH + H+ (R01775, EC 1.1.1.3). Catalysed by homoserine dehydrogenase: hom1, BCAH187_A2664, hom2.
- L-Homoserine <=> O-Succinyl-L-homoserine. Succinyl-CoA + L-Homoserine <=> CoA + O-Succinyl-L-homoserine (R01777, EC 2.3.1.46). Catalysed by homoserine O-acetyltransferase/O-succinyltransferase: BCAH187_A4867; homoserine O-succinyltransferase/O-acetyltransferase: metA (BCAH187_A5584).
- L-Rhamnulose <=> L-Rhamnulose 1-phosphate. ATP + L-Rhamnulose <=> ADP + L-Rhamnulose 1-phosphate (R03014, EC 2.7.1.5). Catalysed by rhamnulokinase: BCAH187_A3214.
- (S)-Lactate <=> Pyruvate. (S)-Lactate + NAD+ <=> Pyruvate + NADH + H+ (R00703, EC 1.1.1.27). Catalysed by L-lactate dehydrogenase: ldh1 (BCAH187_A2028), ldh2 (BCAH187_A5012), ldh3 (BCAH187_A5142).
- N-Succinyl-LL-2,6-diaminoheptanedioate <=> LL-2,6-Diaminoheptanedioate. N-Succinyl-LL-2,6-diaminoheptanedioate + H2O <=> Succinate + LL-2,6-Diaminoheptanedioate (R02734, EC 3.5.1.18). Catalysed by succinyl-diaminopimelate desuccinylase: BCAH187_A0420, BCAH187_A4839.
- LL-2,6-Diaminoheptanedioate <=> meso-2,6-Diaminoheptanedioate (R02735, EC 5.1.1.7). Catalysed by diaminopimelate epimerase: dapF (BCAH187_A5079).
- meso-2,6-Diaminoheptanedioate <=> L-Lysine. meso-2,6-Diaminoheptanedioate <=> L-Lysine + CO2 (R00451, EC 4.1.1.20). Catalysed by diaminopimelate decarboxylase: lysA (BCAH187_A1579).
- L-Fucose <=> L-Fuculose (R03163, EC 5.3.1.25, 5.3.1.3). Catalysed by L-fucose/D-arabinose isomerase: fucI (BCAH187_A3213).
- L-Fuculose 1-phosphate <=> (S)-Lactaldehyde + Glycerone phosphate. L-Fuculose 1-phosphate <=> Glycerone phosphate + (S)-Lactaldehyde (R02262, EC 4.1.2.17). Catalysed by L-fuculose-phosphate aldolase: BCAH187_A0442, BCAH187_A3215.
- D-Fructose <=> D-Fructose 1-phosphate. Protein N(pi)-phospho-L-histidine + D-Fructose <=> Protein histidine + D-Fructose 1-phosphate (R03232, EC 2.7.1.202). Catalysed by fructose PTS system EIIBC or EIIC component: BCAH187_A3767.
- 2-Carboxy-2,5-dihydro-5-oxofuran-2-acetate <=> 2-Oxo-2,3-dihydrofuran-5-acetate. 2-Carboxy-2,5-dihydro-5-oxofuran-2-acetate <=> 2-Oxo-2,3-dihydrofuran-5-acetate + CO2 (R03470, EC 4.1.1.44). Catalysed by 4-carboxymuconolactone decarboxylase: BCAH187_A2039.
- D-Allose 6-phosphate <=> D-Allulose 6-phosphate (R09030, EC 5.3.1.6). Catalysed by ribose 5-phosphate isomerase B: BCAH187_A5496.
- 3-Hydroxy-3-(4-methylpent-3-en-1-yl)glutaryl-CoA <=> 7-Methyl-3-oxo-6-octenoyl-CoA. 3-Hydroxy-3-(4-methylpent-3-en-1-yl)glutaryl-CoA <=> 7-Methyl-3-oxo-6-octenoyl-CoA + Acetate (R08090, EC 4.1.3.4). Catalysed by hydroxymethylglutaryl-CoA lyase: mvaB (BCAH187_A2606).
- 7-Methyl-3-oxo-6-octenoyl-CoA <=> 5-Methylhex-4-enoyl-CoA + Acetyl-CoA. 7-Methyl-3-oxo-6-octenoyl-CoA + CoA <=> 5-Methylhex-4-enoyl-CoA + Acetyl-CoA (R08091, EC 2.3.1.16). Catalysed by acetyl-CoA acyltransferase: BCAH187_A5155.
- 5-Methyl-3-oxo-4-hexenoyl-CoA <=> 3-Methylcrotonyl-CoA. 5-Methyl-3-oxo-4-hexenoyl-CoA + CoA <=> 3-Methylcrotonyl-CoA + Acetyl-CoA (R08095, EC 2.3.1.16). Catalysed by acetyl-CoA acyltransferase: BCAH187_A5155.
- 2-Aminoethylphosphonate <=> Phosphonoacetaldehyde. 2-Aminoethylphosphonate + Pyruvate <=> Phosphonoacetaldehyde + L-Alanine (R04152, EC 2.6.1.37). Catalysed by 2-aminoethylphosphonate-pyruvate transaminase: BCAH187_A1481.
- O-Phospho-L-serine <=> 3-Phosphonooxypyruvate. O-Phospho-L-serine + 2-Oxoglutarate <=> 3-Phosphonooxypyruvate + L-Glutamate (R04173, EC 2.6.1.52). Catalysed by phosphoserine aminotransferase: serC (BCAH187_A3294).
- 2,3,4,5-Tetrahydrodipicolinate <=> (2S,4S)-4-Hydroxy-2,3,4,5-tetrahydrodipicolinate. 2,3,4,5-Tetrahydrodipicolinate + NAD+ + H2O <=> (2S,4S)-4-Hydroxy-2,3,4,5-tetrahydrodipicolinate + NADH + H+ (R04198, EC 1.17.1.8). Catalysed by 4-hydroxy-tetrahydrodipicolinate reductase: dapB (BCAH187_A1699).
- 2,3,4,5-Tetrahydrodipicolinate <=> (2S,4S)-4-Hydroxy-2,3,4,5-tetrahydrodipicolinate. 2,3,4,5-Tetrahydrodipicolinate + NADP+ + H2O <=> (2S,4S)-4-Hydroxy-2,3,4,5-tetrahydrodipicolinate + NADPH + H+ (R04199, EC 1.17.1.8). Catalysed by 4-hydroxy-tetrahydrodipicolinate reductase: dapB.
- N-Succinyl-LL-2,6-diaminoheptanedioate <=> N-Succinyl-2-L-amino-6-oxoheptanedioate. N-Succinyl-LL-2,6-diaminoheptanedioate + 2-Oxoglutarate <=> N-Succinyl-2-L-amino-6-oxoheptanedioate + L-Glutamate (R04475, EC 2.6.1.17). Catalysed by acetylornithine/N-succinyldiaminopimelate aminotransferase: BCAH187_A3056, argD (BCAH187_A4263).
- 3-Sulfocatechol <=> 2-Hydroxymuconate. 3-Sulfocatechol + Oxygen + H2O <=> 2-Hydroxymuconate + Sulfite (R07795, EC 1.13.11.2). Catalysed by catechol 2,3-dioxygenase: BCAH187_A3546, BCAH187_A4491.
- Parathion <=> Paraoxon. Parathion + [Reduced NADPH---hemoprotein reductase] + Oxygen <=> Paraoxon + [Oxidized NADPH---hemoprotein reductase] + Sulfur + H2O (R05259, EC 1.14.14.1). Catalysed by cytochrome P450 / NADPH-cytochrome P450 reductase: cypD (BCAH187_A3250).
- Chloroacetaldehyde <=> Chloroacetic acid. Chloroacetaldehyde + NAD+ + H2O <=> Chloroacetic acid + NADH + H+ (R05286, EC 1.2.1.3). Catalysed by aldehyde dehydrogenase (NAD+): BCAH187_A1438, BCAH187_A2882, BCAH187_A3572, BCAH187_A3579.
- Chloroacetic acid <=> Glycolate. Chloroacetic acid + H2O <=> Glycolate + Hydrochloric acid (R05287, EC 3.8.1.2). Catalysed by 2-haloacid dehalogenase: BCAH187_A3370, BCAH187_A5588.
- trans-3-Chloro-2-propene-1-ol <=> trans-3-Chloroallyl aldehyde. trans-3-Chloro-2-propene-1-ol + NAD+ <=> trans-3-Chloroallyl aldehyde + NADH + H+ (R05233, EC 1.1.1.1). Catalysed by alcohol dehydrogenase: BCAH187_A2334, BCAH187_A2642, BCAH187_A3528; S-(hydroxymethyl)glutathione dehydrogenase / alcohol dehydrogenase: BCAH187_A3155, BCAH187_C0241; acetaldehyde dehydrogenase / alcohol dehydrogenase: BCAH187_A4504; alcohol dehydrogenase, propanol-preferring: BCAH187_A2378.
- trans-3-Chloroallyl aldehyde <=> trans-3-Chloroacrylic acid. trans-3-Chloroallyl aldehyde + H2O <=> trans-3-Chloroacrylic acid + 2 H+ (R05237, EC 1.2.1.3). Catalysed by aldehyde dehydrogenase (NAD+): BCAH187_A1438, BCAH187_A2882, BCAH187_A3572, BCAH187_A3579.
- cis-3-Chloro-2-propene-1-ol <=> cis-3-Chloroallyl aldehyde. cis-3-Chloro-2-propene-1-ol + NAD+ <=> cis-3-Chloroallyl aldehyde + NADH + H+ (R05234, EC 1.1.1.1). Catalysed by alcohol dehydrogenase: BCAH187_A2334, BCAH187_A2642, BCAH187_A3528; S-(hydroxymethyl)glutathione dehydrogenase / alcohol dehydrogenase: BCAH187_A3155, BCAH187_C0241; acetaldehyde dehydrogenase / alcohol dehydrogenase: BCAH187_A4504; alcohol dehydrogenase, propanol-preferring: BCAH187_A2378.
- cis-3-Chloroallyl aldehyde <=> cis-3-Chloroacrylic acid. cis-3-Chloroallyl aldehyde + H2O <=> cis-3-Chloroacrylic acid + 2 H+ (R05238, EC 1.2.1.3). Catalysed by aldehyde dehydrogenase (NAD+): BCAH187_A1438, BCAH187_A2882, BCAH187_A3572, BCAH187_A3579.
- 3-Vinylcatechol <=> 2-Hydroxy-6-oxoocta-2,4,7-trienoate. 3-Vinylcatechol + Oxygen <=> 2-Hydroxy-6-oxoocta-2,4,7-trienoate (R05404, EC 1.13.11.2). Catalysed by catechol 2,3-dioxygenase: BCAH187_A3546, BCAH187_A4491.
- Benzoylacetyl-CoA <=> Benzoyl-CoA. Benzoylacetyl-CoA + CoA <=> Benzoyl-CoA + Acetyl-CoA (R05506, EC 2.3.1.16). Catalysed by acetyl-CoA acyltransferase: BCAH187_A5155.
- 4-Chlorocatechol <=> 5-Chloro-2-hydroxymuconic semialdehyde. 4-Chlorocatechol + Oxygen <=> 5-Chloro-2-hydroxymuconic semialdehyde (R05406, EC 1.13.11.2). Catalysed by catechol 2,3-dioxygenase: BCAH187_A3546, BCAH187_A4491.
- 1-Hydroxymethylnaphthalene <=> 1-Naphthaldehyde. 1-Hydroxymethylnaphthalene + NAD+ <=> 1-Naphthaldehyde + NADH + H+ (R06917, EC 1.1.1.1). Catalysed by alcohol dehydrogenase: BCAH187_A2334, BCAH187_A2642, BCAH187_A3528; S-(hydroxymethyl)glutathione dehydrogenase / alcohol dehydrogenase: BCAH187_A3155, BCAH187_C0241; acetaldehyde dehydrogenase / alcohol dehydrogenase: BCAH187_A4504; alcohol dehydrogenase, propanol-preferring: BCAH187_A2378.
- (2-Naphthyl)methanol <=> 2-Naphthaldehyde. (2-Naphthyl)methanol + NAD+ <=> 2-Naphthaldehyde + NADH + H+ (R06927, EC 1.1.1.1). Catalysed by alcohol dehydrogenase: BCAH187_A2334, BCAH187_A2642, BCAH187_A3528; S-(hydroxymethyl)glutathione dehydrogenase / alcohol dehydrogenase: BCAH187_A3155, BCAH187_C0241; acetaldehyde dehydrogenase / alcohol dehydrogenase: BCAH187_A4504; alcohol dehydrogenase, propanol-preferring: BCAH187_A2378.
- 2-Phenylacetamide <=> Phenylacetic acid. 2-Phenylacetamide + H2O <=> Phenylacetic acid + Ammonia (R02540, EC 3.5.1.4). Catalysed by amidase: BCAH187_A2026, BCAH187_A2171, BCAH187_A2654.
- 3-Hydroxy-5-oxohexanoate <=> 3-Hydroxy-5-oxohexanoyl-CoA. 3-Hydroxy-5-oxohexanoate + Acetyl-CoA <=> 3-Hydroxy-5-oxohexanoyl-CoA + Acetate (R07832, EC 2.8.3.8). Catalysed by acetate CoA/acetoacetate CoA-transferase alpha subunit: atoD (BCAH187_A2403); acetate CoA/acetoacetate CoA-transferase beta subunit: BCAH187_A2404.
- Benzamide <=> Benzoate. Benzamide + H2O <=> Benzoate + Ammonia (R05590, EC 3.5.1.4). Catalysed by amidase: BCAH187_A2026, BCAH187_A2171, BCAH187_A2654.
- L-Fucose <=> L-Fucono-1,5-lactone. L-Fucose + NAD+ <=> L-Fucono-1,5-lactone + NADH + H+ (R08926, EC 1.1.1.122). Catalysed by D-threo-aldose 1-dehydrogenase: BCAH187_A3441.
- Methanesulfonic acid <=> Sulfite. Methanesulfonic acid + Reduced FMN + Oxygen <=> FMN + Sulfite + H2O + Formaldehyde (R10206, EC 1.14.14.34, 1.14.14.5). Catalysed by alkanesulfonate monooxygenase: ssuD (BCAH187_A2963).
- 3,24-Dioxocholest-4-en-26-oyl-CoA <=> 3-Oxochol-4-en-24-oyl-CoA. 3,24-Dioxocholest-4-en-26-oyl-CoA + CoA <=> 3-Oxochol-4-en-24-oyl-CoA + Propanoyl-CoA (R13467, EC 2.3.1.16). Catalysed by acetyl-CoA acyltransferase: BCAH187_A5155.
- 3,22-Dioxochol-4-en-24-oyl-CoA <=> 3-Oxopregnene-20-carboxyl-CoA. 3,22-Dioxochol-4-en-24-oyl-CoA + CoA <=> 3-Oxopregnene-20-carboxyl-CoA + Acetyl-CoA (R13471, EC 2.3.1.16). Catalysed by acetyl-CoA acyltransferase: BCAH187_A5155.
- 3-[(3aS,4S,5R,7aS)-5-Hydroxy-7a-methyl-1-oxooctahydro-1H-inden-4-yl]-3-oxopropanoyl-CoA <=> (3aS,4S,5R,7aS)-5-Hydroxy-7a-methyl-1-oxooctahydro-1H-indene-4-carboxyl-CoA + Acetyl-CoA. 3-[(3aS,4S,5R,7aS)-5-Hydroxy-7a-methyl-1-oxooctahydro-1H-inden-4-yl]-3-oxopropanoyl-CoA + CoA <=> (3aS,4S,5R,7aS)-5-Hydroxy-7a-methyl-1-oxooctahydro-1H-indene-4-carboxyl-CoA + Acetyl-CoA (R13479, EC 2.3.1.16). Catalysed by acetyl-CoA acyltransferase: BCAH187_A5155.
- 9-Carboxy-6-methyl-3,7-dioxononanoyl-CoA <=> 7-Carboxy-4-methyl-5-oxoheptanoyl-CoA. 9-Carboxy-6-methyl-3,7-dioxononanoyl-CoA + CoA <=> 7-Carboxy-4-methyl-5-oxoheptanoyl-CoA + Acetyl-CoA (R13483, EC 2.3.1.16). Catalysed by acetyl-CoA acyltransferase: BCAH187_A5155.

## Other genes on the map
- BCAH187_A3219: fucose transport protein [K02431; EC 5.1.3.29]

This pathway is Microbial metabolism in diverse environments - Bacillus cereus AH187.
KEGG pathway bcr01120

## Modules complete in this genome
- Pentose phosphate pathway (Pentose phosphate cycle) (M00004)
- Pentose phosphate pathway, oxidative phase, glucose-6P => ribulose-5P (M00006)
- Pentose phosphate pathway, non-oxidative phase, fructose-6P => ribose-5P (M00007)
- Phosphate acetyltransferase-acetate kinase pathway, acetyl-CoA => acetate (M00579)
- Methylcitrate cycle (M00982)
